Pathway: O-Antigen repeat unit biosynthesis - Calothrix sp. NIES-3974
KEGG pathway cals00542
Organism: Calothrix sp. NIES-3974 (Prokaryotes > Bacteria > Cyanobacteriota > Calothrix)
The steps and any description are KEGG's general ones. This genome's genes are matched to them by orthology.
Class: Metabolism > Glycan biosynthesis and metabolism

O-antigen is a repetitive glycan polymer synthesized as the most variable part in the lipopolysaccharide (LPS) biosynthesis (map00541). Structural diversity of O-antigen repeat units results from genetic diversity as summarized here for completely sequenced Escherichia coli genomes, many of which are for pathogenic strains.

Genes
* NIES3974_45780: glycosyl transferase family protein [K02851; EC 2.7.8.33, 2.7.8.35]
* NIES3974_25530: family 4 glycosyl transferase [K02851; EC 2.7.8.33, 2.7.8.35]
